Cardiolipin Biosynthesis CL(16:0/20:4(5Z,8Z,11Z,14Z)/14:0/18:1(9Z)) (SMP0281715)

Organism: Mus musculus
Category: Metabolite Pathway / Metabolic

Summary:
Cardiolipin (CL) is an important component of the inner mitochondrial membrane where it constitutes about 20% of the total lipid composition. It is essential for the optimal function of numerous enzymes that are involved in mitochondrial energy metabolism (Wikipedia). Cardiolipin biosynthesis occurs mainly in the mitochondria, but there also exists an alternative synthesis route for CDP-diacylglycerol that takes place in the endoplasmic reticulum. This second route may supplement this pathway. All membrane-localized enzymes are coloured dark green in the image. First, dihydroxyacetone phosphate (or glycerone phosphate) from glycolysis is used by the cytosolic enzyme glycerol-3-phosphate dehydrogenase [NAD(+)] to synthesize sn-glycerol 3-phosphate. Second, the mitochondrial outer membrane enzyme glycerol-3-phosphate acyltransferase esterifies an acyl-group to the sn-1 position of sn-glycerol 3-phosphate to form 1-acyl-sn-glycerol 3-phosphate (lysophosphatidic acid or LPA). Third, the enzyme 1-acyl-sn-glycerol-3-phosphate acyltransferase converts LPA into phosphatidic acid (PA or 1,2-diacyl-sn-glycerol 3-phosphate) by esterifying an acyl-group to the sn-2 position of the glycerol backbone. PA is then transferred to the inner mitochondrial membrane to continue cardiolipin synthesis. Fourth, magnesium-dependent phosphatidate cytidylyltransferase catalyzes the conversion of PA into CDP-diacylglycerol. Fifth, CDP-diacylglycerol--glycerol-3-phosphate 3-phosphatidyltransferase synthesizes phosphatidylglycerophosphate (PGP). Sixth, phosphatidylglycerophosphatase and protein-tyrosine phosphatase dephosphorylates PGP to form phosphatidylglycerol (PG). Last, cardiolipin synthase catalyzes the synthesis of cardiolipin by transferring a phosphatidyl group from a second CDP-diacylglycerol to PG. It requires a divalent metal cation cofactor.

Reactions among these elements:
1. Dihydroxyacetone phosphate + NADH => Glycerol 3-phosphate + NAD; enzyme: Glycerol-3-phosphate dehydrogenase [NAD(+)], cytoplasmic (Gpd1)
2. LysoPA(16:0/0:0) + Arachidonyl-CoA => PA(16:0/20:4(5Z,8Z,11Z,14Z)) + Coenzyme A; enzyme: 1-Acyl-sn-glycerol-3-phosphate acyltransferase epsilon (Agpat5)
3. Cytidine triphosphate + PA(16:0/20:4(5Z,8Z,11Z,14Z)) => Pyrophosphate + CDP-DG(16:0/20:4(5Z,8Z,11Z,14Z)); enzyme: Phosphatidate cytidylyltransferase 2 (Cds2)
4. CDP-DG(16:0/20:4(5Z,8Z,11Z,14Z)) + Glycerol 3-phosphate => PGP(16:0/20:4(5Z,8Z,11Z,14Z)) + Cytidine monophosphate; enzyme: CDP-diacylglycerol--glycerol-3-phosphate 3-phosphatidyltransferase, mitochondrial (Pgs1)

Proteins:
Glycerol-3-phosphate dehydrogenase [NAD(+)], cytoplasmic (Gpd1, P13707); Glycerol-3-phosphate dehydrogenase [NAD(+)], cytoplasmic (Gpd1, Q5DTS5); 1-Acyl-sn-glycerol-3-phosphate acyltransferase epsilon (Agpat5, Q9D1E8); 1-acyl-sn-glycerol-3-phosphate acyltransferase epsilon (Agpat5, Q8CGN6); Phosphatidate cytidylyltransferase 2 (Cds2, Q99L43); Phosphatidate cytidylyltransferase 2 (Cds2, Q6NSU1); CDP-diacylglycerol--glycerol-3-phosphate 3-phosphatidyltransferase, mitochondrial (Pgs1, Q8BHF7); CDP-diacylglycerol--glycerol-3-phosphate 3-phosphatidyltransferase, mitochondrial (Pgs1, Q8R4R7); Phosphatidylglycerophosphatase and protein-tyrosine phosphatase 1 (Ptpmt1, Q66GT5); Phosphatidylglycerophosphatase and protein-tyrosine phosphatase 1 (Ptpmt1, Q9D622); Glycerol-3-phosphate acyltransferase; Cardiolipin synthase

Genes in the diagram:
Gpam, Crls1

Metabolites:
Arachidonyl-CoA; CDP-DG(14:0/18:1(9Z)); CDP-DG(16:0/20:4(5Z,8Z,11Z,14Z)); Coenzyme A; Cytidine monophosphate; Cytidine triphosphate; Dihydroxyacetone phosphate; Glycerol 3-phosphate; Hydrogen Ion; LysoPA(16:0/0:0); NAD; NADH; PA(16:0/20:4(5Z,8Z,11Z,14Z)); PG(16:0/16:0); PGP(16:0/20:4(5Z,8Z,11Z,14Z)); Phosphate; Pyrophosphate; Water

References:
PMID 3027100, PMID 3755721, PMID 3015943, PMID 1721057, PMID 16682971, PMID 16141072